One subsystem of SRR9220019.asm1 (Gibbons-Lab/2021_microbiome_course_data), a genome-scale metabolic model of an organism or community that the file does not name: 10 reactions and 8 genes.
The model file names no subsystems; reactions are grouped by the subsystem or pathway that their identifiers have in BiGG, VMH, KEGG or MetaCyc, so a group may be only a fragment of its pathway.

1. 6-phospho-beta-galactosidase
   H2O + Lactose-6-phosphate <-> D-Galactose 6-phosphate + Beta-D-Glucose  (cytosol)
   Genes: k141_76_455

2. ATP D-glucose 6-phosphotransferase
   ATP + Beta-D-Glucose -> ADP + Beta D glucose 6 phosphate + H+  (cytosol)
   Genes: k141_29_326

3. Arbutin 6-phosphate glucohydrolase
   Arbutin 6-phosphate + H2O -> Beta D glucose 6 phosphate + Hydroquinone  (cytosol)
   Genes: k141_76_254

4. Acetate CoA ligase AMP-forming
   Acetate + ATP -> Acetyl adenylate + Diphosphate  (cytosol)
   Genes: k141_37_167

5. Acetyl adenylate CoA ligase AMP-forming
   Acetyl adenylate + Coenzyme A <-> Acetyl-CoA + AMP  (cytosol)
   Genes: k141_37_167

6. Hexokinase (D-glucose:ATP)
   ATP + D-Glucose -> ADP + D-Glucose 6-phosphate + H+  (cytosol)
   Genes: k141_29_326

7. Hexokinase (D-fructose:ATP)
   ATP + D-Fructose -> ADP + D-Fructose 6-phosphate + H+  (cytosol)
   Genes: k141_30_4

8. NAD synthase (nh3)
   ATP + Deamino-NAD+ + Ammonium -> AMP + Nicotinamide adenine dinucleotide + Diphosphate + H+  (cytosol)
   Genes: k141_37_230

9. Ribokinase reversible
   ATP + D-Ribose -> ADP + Alpha-D-Ribose 5-phosphate + H+  (cytosol)
   Genes: k141_62_4

10. Tagatose-6-phosphate kinase
   ATP + D-Tagatose 6-phosphate -> ADP + D-Tagatose 1,6-biphosphate + H+  (cytosol)
   Genes: k141_95_84

Subsystem: Carbohydrate Metabolism